Glutathione metabolism in Yersinia enterocolitica subsp. enterocolitica 8081
Subsystem of AGORA 1.03 Yersinia enterocolitica subsp. enterocolitica 8081, a genome-scale metabolic model of Yersinia enterocolitica subsp. enterocolitica 8081. It holds 8 reactions and 13 genes.

1. (5-Glutamyl)-peptide:amino-acid 5-glutamyltransferase (5GLUP5T1)
   L-3-Cyanoalanine + L-glutamate(1-) + proton <=> gamma-Glutamyl-beta-cyanoalanine + Water  (cytosol)
   Genes: g.26596.CDS.3432

2. (5-Glutamyl)-peptide:amino-acid 5-glutamyltransferase (5GLUP5T2)
   L-3-Cyanoalanine + L-glutamate(1-) + 2 proton => gamma-Glutamyl-3-aminopropiononitrile + carbon dioxide + Water  (cytosol)
   Genes: g.26596.CDS.3432

3. Alanyl Aminopeptidase (Cys-Gly) (AMPTASECG), EC 3.4.11.1, 3.4.11.2, 3.4.11.23
   L-cysteinylglycine + Water => L-cysteine + Glycine  (cytosol)
   Genes: (g.26596.CDS.3162 or g.26596.CDS.2707 or g.26596.CDS.3710 or g.26596.CDS.3104) or g.26596.CDS.425 or g.26596.CDS.1108 or g.26596.CDS.3592 or g.26596.CDS.1150

4. Gamma-Glutamylcysteine Synthetase (GLUCYS), EC 6.3.2.2
   ATP + L-cysteine + L-glutamate(1-) => ADP + gamma-L-Glutamyl-L-cysteine + proton + hydrogenphosphate  (cytosol)
   Genes: g.26596.CDS.876

5. Glutathione Synthetase (GTHS), EC 6.3.2.3
   ATP + gamma-L-Glutamyl-L-cysteine + Glycine => ADP + Reduced glutathione + proton + hydrogenphosphate  (cytosol)
   Genes: g.26596.CDS.3164

6. Glutathione Peroxidase (GTHP)
   2 Reduced glutathione + Hydrogen peroxide => Oxidized glutathione + 2 Water  (cytosol)
   Genes: g.26596.CDS.2212 or g.26596.CDS.2212

7. glutathione disulfide reductase (GTHRD)
   2 Reduced glutathione + Nicotinamide adenine dinucleotide phosphate <=> Oxidized glutathione + proton + Nicotinamide adenine dinucleotide phosphate - reduced  (cytosol)
   Genes: g.26596.CDS.4383

8. Gamma-glutamyltransferase (GGTA)
   L-cysteinylglycine + L-glutamate(1-) => Reduced glutathione + Water  (cytosol)
   Genes: g.26596.CDS.3432

Genes: g.26596.CDS.3432, g.26596.CDS.3162, g.26596.CDS.2707, g.26596.CDS.3710, g.26596.CDS.3104, g.26596.CDS.425, g.26596.CDS.1108, g.26596.CDS.3592, g.26596.CDS.1150, g.26596.CDS.876, g.26596.CDS.2212, g.26596.CDS.4383, g.26596.CDS.3164